Model Exported from COBRA Toolbox (emilpaulitz/PCM): MetaCyc:sucrose biosynthesis I (from photosynthesis)
Organism: an organism or community that the file does not name
19 reactions and 9 genes.

- H2O, water + Fructose 1,6-bisphosphate + 4.18033 prot_G00668 => Orthophosphate + 2 H+, proton + D-Fructose 6-phosphate in the chloroplast. D-Fructose-1,6-bisphosphate 1-phosphohydrolase (EC 3.1.3.11), encoded by ATBur_0_3G49330.
- NADH + H+, proton + 3-Phospho-D-glyceroyl phosphate + 0.140667 prot_G00108 => Orthophosphate + Glyceraldehyde 3-phosphate + NAD+ in the chloroplast. D-glyceraldehyde-3-phosphate:NAD+ oxidoreductase (phosphorylating) (reversible) (EC 1.2.1.12, 1.2.1.59), encoded by ATBur_0_1G24940.
- Orthophosphate + Glyceraldehyde 3-phosphate + NAD+ + 0.0862292 prot_G00108 => NADH + H+, proton + 3-Phospho-D-glyceroyl phosphate in the chloroplast. D-glyceraldehyde-3-phosphate:NAD+ oxidoreductase (phosphorylating) (EC 1.2.1.12, 1.2.1.59), encoded by ATBur_0_1G24940.
- NADH + H+, proton + 3-Phospho-D-glyceroyl phosphate + 0.140475 prot_G00114 => Orthophosphate + Glyceraldehyde 3-phosphate + NAD+ in the chloroplast. D-glyceraldehyde-3-phosphate:NAD+ oxidoreductase (phosphorylating) (reversible) (EC 1.2.1.12, 1.2.1.59), encoded by ATBur_0_1G71390.
- Orthophosphate + Glyceraldehyde 3-phosphate + NAD+ + 0.0861111 prot_G00114 => NADH + H+, proton + 3-Phospho-D-glyceroyl phosphate in the chloroplast. D-glyceraldehyde-3-phosphate:NAD+ oxidoreductase (phosphorylating) (EC 1.2.1.12, 1.2.1.59), encoded by ATBur_0_1G71390.
- 4 H+, proton + glycerone phosphate + Glyceraldehyde 3-phosphate + 1.22417 prot_G00627 => Fructose 1,6-bisphosphate in the chloroplast. D-fructose-1,6-bisphosphate D-glyceraldehyde-3-phosphate-lyase (glycerone-phosphate-forming) (reversible) (EC 4.1.2.13), encoded by ATBur_0_2G10110.
- Fructose 1,6-bisphosphate + 0.151835 prot_G00627 => 4 H+, proton + glycerone phosphate + Glyceraldehyde 3-phosphate in the chloroplast. D-fructose-1,6-bisphosphate D-glyceraldehyde-3-phosphate-lyase (glycerone-phosphate-forming) (EC 4.1.2.13), encoded by ATBur_0_2G10110.
- 4 H+, proton + glycerone phosphate + Glyceraldehyde 3-phosphate + 1.24014 prot_G00420 => Fructose 1,6-bisphosphate in the chloroplast. D-fructose-1,6-bisphosphate D-glyceraldehyde-3-phosphate-lyase (glycerone-phosphate-forming) (reversible) (EC 4.1.2.13), encoded by ATBur_0_2G21050.
- Fructose 1,6-bisphosphate + 0.153816 prot_G00420 => 4 H+, proton + glycerone phosphate + Glyceraldehyde 3-phosphate in the chloroplast. D-fructose-1,6-bisphosphate D-glyceraldehyde-3-phosphate-lyase (glycerone-phosphate-forming) (EC 4.1.2.13), encoded by ATBur_0_2G21050.
- 4 H+, proton + glycerone phosphate + Glyceraldehyde 3-phosphate + 1.24274 prot_G01010 => Fructose 1,6-bisphosphate in the chloroplast. D-fructose-1,6-bisphosphate D-glyceraldehyde-3-phosphate-lyase (glycerone-phosphate-forming) (reversible) (EC 4.1.2.13), encoded by ATBur_0_4G46120.
- Fructose 1,6-bisphosphate + 0.154139 prot_G01010 => 4 H+, proton + glycerone phosphate + Glyceraldehyde 3-phosphate in the chloroplast. D-fructose-1,6-bisphosphate D-glyceraldehyde-3-phosphate-lyase (glycerone-phosphate-forming) (EC 4.1.2.13), encoded by ATBur_0_4G46120.
- Adenosine 5-diphosphate + 3-Phospho-D-glyceroyl phosphate + 0.00435667 prot_G00139 => Adenosine 5-triphosphate + 3-Phosphoglycerate in the chloroplast. ATP:3-phospho-D-glycerate 1-phosphotransferase (reversible) (EC 2.7.2.3), encoded by ATBur_0_1G51190.
- Adenosine 5-triphosphate + 3-Phosphoglycerate + 0.135432 prot_G00139 => Adenosine 5-diphosphate + 3-Phospho-D-glyceroyl phosphate in the chloroplast. ATP:3-phospho-D-glycerate 1-phosphotransferase (EC 2.7.2.3), encoded by ATBur_0_1G51190.
- Adenosine 5-diphosphate + 3-Phospho-D-glyceroyl phosphate + 0.00436922 prot_G00693 => Adenosine 5-triphosphate + 3-Phosphoglycerate in the chloroplast. ATP:3-phospho-D-glycerate 1-phosphotransferase (reversible) (EC 2.7.2.3), encoded by ATBur_0_3G21650.
- Adenosine 5-triphosphate + 3-Phosphoglycerate + 0.135823 prot_G00693 => Adenosine 5-diphosphate + 3-Phospho-D-glyceroyl phosphate in the chloroplast. ATP:3-phospho-D-glycerate 1-phosphotransferase (EC 2.7.2.3), encoded by ATBur_0_3G21650.
- UDP-Glucose + D-Fructose 6-phosphate + 0.44804 prot_standard => Uridine diphosphate + H+, proton + Sucrose 6'-phosphate in the chloroplast. UDP-glucose:D-fructose-6-phosphate 2-alpha-D-glucosyltransferase (EC 2.4.1.14), no gene assigned. Evidence and GPR from Uniprot or BRENDA
- H2O, water + Sucrose 6'-phosphate + 0.44804 prot_standard => Orthophosphate + 2 H+, proton + Sucrose in the chloroplast. sucrose-6F-phosphate phosphohydrolase (EC 3.1.3.24), no gene assigned. Evidence and GPR from Uniprot or BRENDA
- D-Fructose 6-phosphate + 0.0239154 prot_G01130 => alpha-D-Glucose 6-phosphate in the chloroplast. alpha-D-Glucose 6-phosphate ketol-isomerase (reversible) (EC 5.3.1.9), encoded by ATBur_0_4G31710.
- alpha-D-Glucose 6-phosphate + 0.00466817 prot_G01130 => D-Fructose 6-phosphate in the chloroplast. alpha-D-Glucose 6-phosphate ketol-isomerase (EC 5.3.1.9), encoded by ATBur_0_4G31710.